Nucleotide metabolism - Saccoglossus kowalevskii (acorn worm)
KEGG pathway sko01232
Organism: Saccoglossus kowalevskii (acorn worm) (Eukaryotes > Animals > other Deuterostomes > Hemichordates)
Genes are placed on KEGG's reference pathway by orthology. The organism may not use every step.
Class: Pathway map

[Deoxyribonucleotide biosynthesis, ADP/GDP/CDP/UDP => dATP/dGTP/dCTP/dUTP (module M00053, complete in this genome)]
1. ADP => dADP. dADP + Thioredoxin disulfide + H2O <=> Thioredoxin + ADP (R02017, EC 1.17.4.1). Catalysed by ribonucleoside-diphosphate reductase subunit M1: RRM1 (100373543); ribonucleoside-diphosphate reductase subunit M2: 100366569, 100368163, 100378792.
2. dADP <=> dATP. ATP + dADP <=> ADP + dATP (R01137, EC 2.7.4.6). Catalysed by nucleoside-diphosphate kinase: 100366867, 102810230; adenylate/nucleoside-diphosphate kinase: 100377582.
3. New starting compound: GDP => dGDP. dGDP + Thioredoxin disulfide + H2O <=> GDP + Thioredoxin (R02019, EC 1.17.4.1). Catalysed by ribonucleoside-diphosphate reductase subunit M1: RRM1; ribonucleoside-diphosphate reductase subunit M2: 100366569, 100368163, 100378792.
4. dGDP <=> dGTP. ATP + dGDP <=> ADP + dGTP (R01857, EC 2.7.4.6). Catalysed by nucleoside-diphosphate kinase: 100366867, 102810230; adenylate/nucleoside-diphosphate kinase: 100377582.
5. New starting compound: CDP => dCDP. dCDP + Thioredoxin disulfide + H2O <=> Thioredoxin + CDP (R02024, EC 1.17.4.1). Catalysed by ribonucleoside-diphosphate reductase subunit M1: RRM1; ribonucleoside-diphosphate reductase subunit M2: 100366569, 100368163, 100378792.
6. dCDP <=> dCTP. ATP + dCDP <=> ADP + dCTP (R02326, EC 2.7.4.6). Catalysed by nucleoside-diphosphate kinase: 100366867, 102810230; adenylate/nucleoside-diphosphate kinase: 100377582.
7. New starting compound: UDP <=> dUDP. dUDP + Thioredoxin disulfide + H2O <=> Thioredoxin + UDP (R02018, EC 1.17.4.1). Catalysed by ribonucleoside-diphosphate reductase subunit M1: RRM1; ribonucleoside-diphosphate reductase subunit M2: 100366569, 100368163, 100378792.
8. dUDP <=> dUTP. ATP + dUDP <=> ADP + dUTP (R02331, EC 2.7.4.6). Catalysed by nucleoside-diphosphate kinase: 100366867, 102810230; adenylate/nucleoside-diphosphate kinase: 100377582.

[Adenine ribonucleotide degradation, AMP => Urate (module M00958, complete in this genome)]
1. AMP => IMP. AMP + H2O <=> IMP + Ammonia (R00181, EC 3.5.4.6). Catalysed by AMP deaminase: AMPD2 (100366917).
2. IMP => Inosine. IMP + H2O <=> Inosine + Orthophosphate (R01126, EC 3.1.3.5). Catalysed by 5'-nucleotidase: 100372896, 100374518, 102802362, 102803947, 102804620; 5'-nucleotidase: 100371131, 100371283, 100371388, 100371697, 100376987, 100378171, 100378832, 102804062.
3. From the substrate of step 1: AMP => Adenosine. AMP + H2O <=> Adenosine + Orthophosphate (R00183, EC 3.1.3.5). Catalysed by 5'-nucleotidase: 100372896, 100374518, 102802362, 102803947, 102804620; 5'-nucleotidase: 100371131, 100371283, 100371388, 100371697, 100376987, 100378171, 100378832, 102804062.
4. Adenosine => Inosine. Adenosine + H2O <=> Inosine + Ammonia (R01560, EC 3.5.4.4). Catalysed by adenosine deaminase: 100376565, 100377048; adenosine deaminase CECR1: 100370825, 100370977.
5. Inosine <=> Hypoxanthine. Inosine + Orthophosphate <=> Hypoxanthine + alpha-D-Ribose 1-phosphate (R01863, EC 2.4.2.1). Catalysed by purine-nucleoside phosphorylase: 100377563.
6. Hypoxanthine => Xanthine. Hypoxanthine + NAD+ + H2O <=> Xanthine + NADH + H+ (R01768, EC 1.17.1.4). Catalysed by xanthine dehydrogenase/oxidase: 100367784, 100369948, 100370093, 100370241, 100371837, 100374085, 100374238, 100374711, 102807482, 102808189. Alternatively: Hypoxanthine + Oxygen + H2O <=> Xanthine + Hydrogen peroxide (R01769, EC 1.17.3.2). Catalysed by xanthine dehydrogenase/oxidase: 100367784, 100369948, 100370093, 100370241, 100371837, 100374085, 100374238, 100374711, 102807482, 102808189.
7. Xanthine => Urate. Xanthine + NAD+ + H2O <=> Urate + NADH + H+ (R02103, EC 1.17.1.4). Catalysed by xanthine dehydrogenase/oxidase: 100367784, 100369948, 100370093, 100370241, 100371837, 100374085, 100374238, 100374711, 102807482, 102808189. Alternatively: Xanthine + H2O + Oxygen <=> Urate + Hydrogen peroxide (R02107, EC 1.17.3.2). Catalysed by xanthine dehydrogenase/oxidase: 100367784, 100369948, 100370093, 100370241, 100371837, 100374085, 100374238, 100374711, 102807482, 102808189.

[Pyrimidine deoxyribonucleotide biosynthesis, UDP => dTTP (module M00938, complete in this genome)]
1. UDP <=> dUDP. Reaction R02018 (RRM1, 100366569, 100368163, 100378792), as in step 7 of module M00053.
2. dUDP <=> dUTP. Reaction R02331 (100366867, 102810230, 100377582), as in step 8 of module M00053.
3. dUTP => dUMP. dUTP + H2O <=> dUMP + Diphosphate (R02100, EC 3.6.1.23). Catalysed by dUTP diphosphatase: 102800879.
4. dUMP => dTMP. dUMP + 5,10-Methylenetetrahydrofolate <=> Dihydrofolate + dTMP (R02101, EC 2.1.1.45). Catalysed by thymidylate synthase: 100368101.
5. dTMP => dTDP. ATP + dTMP <=> ADP + dTDP (R02094, EC 2.7.4.9). Catalysed by dTMP kinase: 100369259.
6. dTDP <=> dTTP. ATP + dTDP <=> ADP + dTTP (R02093, EC 2.7.4.6). Catalysed by nucleoside-diphosphate kinase: 100366867, 102810230; adenylate/nucleoside-diphosphate kinase: 100377582.

[Adenine ribonucleotide biosynthesis, IMP => ADP,ATP (module M00049, complete in this genome)]
1. IMP => N6-(1,2-Dicarboxyethyl)-AMP. GTP + IMP + L-Aspartate <=> GDP + Orthophosphate + N6-(1,2-Dicarboxyethyl)-AMP (R01135, EC 6.3.4.4). Catalysed by adenylosuccinate synthase: 100366624.
2. N6-(1,2-Dicarboxyethyl)-AMP => AMP. N6-(1,2-Dicarboxyethyl)-AMP <=> Fumarate + AMP (R01083, EC 4.3.2.2). Catalysed by adenylosuccinate lyase: 100373704.
3. AMP <=> ADP. ATP + AMP <=> 2 ADP (R00127, EC 2.7.4.3). Catalysed by adenylate kinase: 100368938, 100369935, 100374806; adenylate kinase: 100366893; adenylate/nucleoside-diphosphate kinase: 100377582. Alternatively: Nucleoside triphosphate + AMP <=> NDP + ADP (R00333, EC 2.7.4.10). Catalysed by nucleoside-triphosphate--adenylate kinase: 102802370.
4. ADP <=> ATP. ATP + NDP <=> ADP + Nucleoside triphosphate (R00331, EC 2.7.4.6). Catalysed by nucleoside-diphosphate kinase: 100366867, 102810230; adenylate/nucleoside-diphosphate kinase: 100377582.

[Guanine ribonucleotide biosynthesis, IMP => GDP,GTP (module M00050, complete in this genome)]
1. IMP => Xanthosine 5'-phosphate. IMP + NAD+ + H2O <=> Xanthosine 5'-phosphate + NADH + H+ (R01130, EC 1.1.1.205). Catalysed by IMP dehydrogenase: 100367601.
2. Xanthosine 5'-phosphate => GMP. ATP + Xanthosine 5'-phosphate + Ammonia <=> AMP + Diphosphate + GMP (R01230, EC 6.3.5.2). Catalysed by GMP synthase (glutamine-hydrolysing): GMPS (100372410). Alternatively: ATP + Xanthosine 5'-phosphate + L-Glutamine + H2O <=> AMP + Diphosphate + GMP + L-Glutamate (R01231, EC 6.3.5.2). Catalysed by GMP synthase (glutamine-hydrolysing): GMPS.
3. GMP <=> GDP. ATP + GMP <=> ADP + GDP (R00332, EC 2.7.4.8). Catalysed by guanylate kinase: 100373228.
4. GDP <=> GTP. ATP + GDP <=> ADP + GTP (R00330, EC 2.7.4.6). Catalysed by nucleoside-diphosphate kinase: 100366867, 102810230; adenylate/nucleoside-diphosphate kinase: 100377582.

[Guanine ribonucleotide degradation, GMP => Urate (module M00959, complete in this genome)]
1. GMP => Guanosine. GMP + H2O <=> Guanosine + Orthophosphate (R01227, EC 3.1.3.5). Catalysed by 5'-nucleotidase: 100372896, 100374518, 102802362, 102803947, 102804620; 5'-nucleotidase: 100371131, 100371283, 100371388, 100371697, 100376987, 100378171, 100378832, 102804062.
2. Guanosine <=> Guanine. Guanosine + Orthophosphate <=> Guanine + alpha-D-Ribose 1-phosphate (R02147, EC 2.4.2.1). Catalysed by purine-nucleoside phosphorylase: 100377563.
3. Guanine => Xanthine. Guanine + H2O <=> Xanthine + Ammonia (R01676, EC 3.5.4.3). Catalysed by guanine deaminase: 100369628, 100371210.
4. Xanthine => Urate. Reaction R02103 (100367784, 100369948, 100370093, 100370241, 100371837, 100374085, 100374238, 100374711, 102807482, 102808189), as in step 7 of module M00958. Alternatively: Reaction R02107 (100367784, 100369948, 100370093, 100370241, 100371837, 100374085, 100374238, 100374711, 102807482, 102808189), as in step 7 of module M00958.

[Pyrimidine ribonucleotide biosynthesis, UMP => UDP/UTP,CDP/CTP (module M00052, partly present)]
1. UMP <=> UDP. ATP + UMP <=> ADP + UDP (R00158, EC 2.7.4.14). Catalysed by UMP-CMP kinase: 100367240.
2. UDP <=> UTP. ATP + UDP <=> ADP + UTP (R00156, EC 2.7.4.6). Catalysed by nucleoside-diphosphate kinase: 100366867, 102810230; adenylate/nucleoside-diphosphate kinase: 100377582.
3. UTP => CTP. Reaction R00571 or R00573. No gene is listed for this step.
4. CTP <=> CDP. ATP + CDP <=> ADP + CTP (R00570, EC 2.7.4.6). Catalysed by nucleoside-diphosphate kinase: 100366867, 102810230; adenylate/nucleoside-diphosphate kinase: 100377582.

[Further reactions]
ADP => AMP. ADP + H2O <=> AMP + Orthophosphate (R00122, EC 3.6.1.5). Catalysed by apyrase: 100368830.
Hypoxanthine => IMP. IMP + Diphosphate <=> Hypoxanthine + 5-Phospho-alpha-D-ribose 1-diphosphate (R01132, EC 2.4.2.8). Catalysed by hypoxanthine phosphoribosyltransferase: 102800729.
GDP => GMP. GDP + H2O <=> GMP + Orthophosphate (R00328, EC 3.6.1.5, 3.6.1.6). Catalysed by apyrase: 100368830; ectonucleoside triphosphate diphosphohydrolase 5/6: 100369288; soluble calcium-activated nucleotidase 1: 100378249; ectonucleoside triphosphate diphosphohydrolase 4: 100374157.
GMP => IMP. IMP + Ammonia + NADP+ <=> GMP + NADPH + H+ (R01134, EC 1.7.1.7). Catalysed by GMP reductase: 100375673.
dGMP => Deoxyguanosine. dGMP + H2O <=> Deoxyguanosine + Orthophosphate (R01968, EC 3.1.3.5, 3.1.3.89). Catalysed by 5'-nucleotidase: 100372896, 100374518, 102802362, 102803947, 102804620; 5'-deoxynucleotidase: 100376977; 5'-nucleotidase: 100371131, 100371283, 100371388, 100371697, 100376987, 100378171, 100378832, 102804062.
Deoxyguanosine <=> Guanine. Deoxyguanosine + Orthophosphate <=> Guanine + 2-Deoxy-D-ribose 1-phosphate (R01969, EC 2.4.2.1). Catalysed by purine-nucleoside phosphorylase: 100377563.
Guanine => GMP. GMP + Diphosphate <=> Guanine + 5-Phospho-alpha-D-ribose 1-diphosphate (R01229, EC 2.4.2.8). Catalysed by hypoxanthine phosphoribosyltransferase: 102800729.
dGMP <=> dGDP. ATP + dGMP <=> ADP + dGDP (R02090, EC 2.7.4.8). Catalysed by guanylate kinase: 100373228.
CDP => CMP. CDP + H2O <=> CMP + Orthophosphate (R00514, EC 3.6.1.5). Catalysed by apyrase: 100368830.
UMP => Uridine. UMP + H2O <=> Uridine + Orthophosphate (R00963, EC 3.1.3.5). Catalysed by 5'-nucleotidase: 100372896, 100374518, 102802362, 102803947, 102804620; 5'-nucleotidase: 100371131, 100371283, 100371388, 100371697, 100376987, 100378171, 100378832, 102804062.
Uridine => UMP. ATP + Uridine <=> ADP + UMP (R00964, EC 2.7.1.48). Catalysed by uridine kinase: 102805557, 102807335.
Uridine => UMP. GTP + Uridine <=> GDP + UMP (R00968, EC 2.7.1.48). Catalysed by uridine kinase: 102805557, 102807335.
Uridine <=> Uracil. Uridine + Orthophosphate <=> Uracil + alpha-D-Ribose 1-phosphate (R01876, EC 2.4.2.3). Catalysed by uridine phosphorylase: 100373558.
CMP => Cytidine. CMP + H2O <=> Cytidine + Orthophosphate (R00511, EC 3.1.3.5, 3.1.3.91). Catalysed by 5'-nucleotidase: 100372896, 100374518, 102802362, 102803947, 102804620; 5'-nucleotidase: 100371131, 100371283, 100371388, 100371697, 100376987, 100378171, 100378832, 102804062; 7-methylguanosine nucleotidase: 102805636.
Cytidine => CMP. ATP + Cytidine <=> ADP + CMP (R00513, EC 2.7.1.48). Catalysed by uridine kinase: 102805557, 102807335.
CMP <=> CDP. ATP + CMP <=> ADP + CDP (R00512, EC 2.7.4.14). Catalysed by UMP-CMP kinase: 100367240.
Cytidine => CMP. GTP + Cytidine <=> GDP + CMP (R00517, EC 2.7.1.48). Catalysed by uridine kinase: 102805557, 102807335.
Cytidine => Uridine. Cytidine + H2O <=> Uridine + Ammonia (R01878, EC 3.5.4.5). Catalysed by cytidine deaminase: 100378351, 102801840, 102806530.
dCTP => dCMP. dCTP + H2O <=> dCMP + Diphosphate (R01668, EC 3.6.1.12). Catalysed by dCTP diphosphatase: 100372648.
dCMP => dUMP. dCMP + H2O <=> dUMP + Ammonia (R01663, EC 3.5.4.12). Catalysed by dCMP deaminase: 100374034.
dUMP => dUDP. ATP + dUMP <=> ADP + dUDP (R02098, EC 2.7.4.9). Catalysed by dTMP kinase: 100369259.
dUMP => Deoxyuridine. dUMP + H2O <=> Deoxyuridine + Orthophosphate (R02102, EC 3.1.3.5, 3.1.3.89). Catalysed by 5'-nucleotidase: 100372896, 100374518, 102802362, 102803947, 102804620; 5'-deoxynucleotidase: 100376977; 5'-nucleotidase: 100371131, 100371283, 100371388, 100371697, 100376987, 100378171, 100378832, 102804062.
Deoxyuridine => dUMP. ATP + Deoxyuridine <=> ADP + dUMP (R02099, EC 2.7.1.21). Catalysed by thymidine kinase: 100367701, 100368622.
dCMP => Deoxycytidine. dCMP + H2O <=> Deoxycytidine + Orthophosphate (R01664, EC 3.1.3.5, 3.1.3.89). Catalysed by 5'-nucleotidase: 100372896, 100374518, 102802362, 102803947, 102804620; 5'-deoxynucleotidase: 100376977; 5'-nucleotidase: 100371131, 100371283, 100371388, 100371697, 100376987, 100378171, 100378832, 102804062.
dCMP <=> dCDP. ATP + dCMP <=> ADP + dCDP (R01665, EC 2.7.4.14). Catalysed by UMP-CMP kinase: 100367240.
Deoxycytidine => Deoxyuridine. Deoxycytidine + H2O <=> Deoxyuridine + Ammonia (R02485, EC 3.5.4.5). Catalysed by cytidine deaminase: 100378351, 102801840, 102806530.
dTMP => Thymidine. dTMP + H2O <=> Thymidine + Orthophosphate (R01569, EC 3.1.3.5, 3.1.3.89). Catalysed by 5'-nucleotidase: 100372896, 100374518, 102802362, 102803947, 102804620; 5'-deoxynucleotidase: 100376977; 5'-nucleotidase: 100371131, 100371283, 100371388, 100371697, 100376987, 100378171, 100378832, 102804062.
Thymidine => dTMP. ATP + Thymidine <=> ADP + dTMP (R01567, EC 2.7.1.21). Catalysed by thymidine kinase: 100367701, 100368622.
Thymidine <=> Thymine. Thymidine + Orthophosphate <=> Thymine + 2-Deoxy-D-ribose 1-phosphate (R01570, EC 2.4.2.4). Catalysed by thymidine phosphorylase: 102810193.
dTDP => dTMP. dTDP + H2O <=> dTMP + Orthophosphate (R02092, EC 3.6.1.5). Catalysed by apyrase: 100368830.
dTTP => dTDP. dTTP + H2O <=> dTDP + Orthophosphate (R02095, EC 3.6.1.5). Catalysed by apyrase: 100368830.
dTTP => dTMP. dTTP + H2O <=> dTMP + Diphosphate (R11323, EC 3.6.1.9). Catalysed by ectonucleotide pyrophosphatase/phosphodiesterase family member 1/3: 102800943, 102806139.
Adenosine <=> AMP. ATP + Adenosine <=> ADP + AMP (R00185, EC 2.7.1.20). Catalysed by adenosine kinase: 100371695.
Adenosine <=> Adenine. Adenosine + Orthophosphate <=> Adenine + alpha-D-Ribose 1-phosphate (R01561, EC 2.4.2.1). Catalysed by purine-nucleoside phosphorylase: 100377563.
Xanthine => Xanthosine 5'-phosphate. Xanthosine 5'-phosphate + Diphosphate <=> Xanthine + 5-Phospho-alpha-D-ribose 1-diphosphate (R02142, EC 2.4.2.8). Catalysed by hypoxanthine phosphoribosyltransferase: 102800729.
Xanthosine 5'-phosphate => Xanthosine. Xanthosine 5'-phosphate + H2O <=> Xanthosine + Orthophosphate (R02719, EC 3.1.3.5). Catalysed by 5'-nucleotidase: 100372896, 100374518, 102802362, 102803947, 102804620; 5'-nucleotidase: 100371131, 100371283, 100371388, 100371697, 100376987, 100378171, 100378832, 102804062.
Xanthosine <=> Xanthine. Xanthosine + Orthophosphate <=> Xanthine + alpha-D-Ribose 1-phosphate (R02297, EC 2.4.2.1). Catalysed by purine-nucleoside phosphorylase: 100377563.
ATP => ADP. ATP + H2O <=> ADP + Orthophosphate (R00086, EC 3.6.1.15, 3.6.1.5). Catalysed by apyrase: 100368830; nucleoside-triphosphatase: 100376182.
ATP => AMP. ATP + H2O <=> AMP + Diphosphate (R00087, EC 3.6.1.9). Catalysed by ectonucleotide pyrophosphatase/phosphodiesterase family member 1/3: 102800943, 102806139.
GTP => GDP. GTP + H2O <=> GDP + Orthophosphate (R00335, EC 3.6.1.5). Catalysed by apyrase: 100368830.
GTP => GMP. GTP + H2O <=> GMP + Diphosphate (R00426, EC 3.6.1.9). Catalysed by ectonucleotide pyrophosphatase/phosphodiesterase family member 1/3: 102800943, 102806139.
UTP => UDP. UTP + H2O <=> UDP + Orthophosphate (R00159, EC 3.6.1.5). Catalysed by apyrase: 100368830.
UTP => UMP. UTP + H2O <=> UMP + Diphosphate (R00662, EC 3.6.1.9). Catalysed by ectonucleotide pyrophosphatase/phosphodiesterase family member 1/3: 102800943, 102806139.
CTP => CMP. CTP + H2O <=> CMP + Diphosphate (R00515, EC 3.6.1.9). Catalysed by ectonucleotide pyrophosphatase/phosphodiesterase family member 1/3: 102800943, 102806139.
CTP => CDP. CTP + H2O <=> CDP + Orthophosphate (R00569, EC 3.6.1.5). Catalysed by apyrase: 100368830.
XTP => Xanthosine 5'-phosphate. XTP + H2O <=> Xanthosine 5'-phosphate + Diphosphate (R02720, EC 3.6.1.66). Catalysed by XTP/dITP diphosphohydrolase: 102802438.
dIDP <=> dITP. ATP + dIDP <=> ADP + dITP (R03530, EC 2.7.4.6). Catalysed by nucleoside-diphosphate kinase: 100366867, 102810230; adenylate/nucleoside-diphosphate kinase: 100377582.
dITP => 2'-Deoxyinosine 5'-phosphate. dITP + H2O <=> 2'-Deoxyinosine 5'-phosphate + Diphosphate (R03531, EC 3.6.1.66). Catalysed by XTP/dITP diphosphohydrolase: 102802438.
2'-Deoxyinosine 5'-phosphate => Deoxyinosine. 2'-Deoxyinosine 5'-phosphate + H2O <=> Deoxyinosine + Orthophosphate (R12958, EC 3.1.3.5, 3.1.3.89). Catalysed by 5'-nucleotidase: 100372896, 100374518, 102802362, 102803947, 102804620; 5'-deoxynucleotidase: 100376977; 5'-nucleotidase: 100371131, 100371283, 100371388, 100371697, 100376987, 100378171, 100378832, 102804062.
Deoxyinosine <=> Hypoxanthine. Deoxyinosine + Orthophosphate <=> Hypoxanthine + 2-Deoxy-D-ribose 1-phosphate (R02748, EC 2.4.2.1). Catalysed by purine-nucleoside phosphorylase: 100377563.
ITP => IDP. ITP + H2O <=> IDP + Orthophosphate (R00719, EC 3.6.1.5). Catalysed by apyrase: 100368830.
IDP <=> ITP. ATP + IDP <=> ADP + ITP (R00722, EC 2.7.4.6). Catalysed by nucleoside-diphosphate kinase: 100366867, 102810230; adenylate/nucleoside-diphosphate kinase: 100377582.
IDP => IMP. IDP + H2O <=> IMP + Orthophosphate (R00961, EC 3.6.1.5, 3.6.1.6). Catalysed by apyrase: 100368830; ectonucleoside triphosphate diphosphohydrolase 5/6: 100369288; soluble calcium-activated nucleotidase 1: 100378249; ectonucleoside triphosphate diphosphohydrolase 4: 100374157.
dAMP <=> dADP. ATP + dAMP <=> ADP + dADP (R01547, EC 2.7.4.3). Catalysed by adenylate kinase: 100368938, 100369935, 100374806; adenylate kinase: 100366893; adenylate/nucleoside-diphosphate kinase: 100377582.
dAMP => Deoxyadenosine. dAMP + H2O <=> Deoxyadenosine + Orthophosphate (R02088, EC 3.1.3.5, 3.1.3.89). Catalysed by 5'-nucleotidase: 100372896, 100374518, 102802362, 102803947, 102804620; 5'-deoxynucleotidase: 100376977; 5'-nucleotidase: 100371131, 100371283, 100371388, 100371697, 100376987, 100378171, 100378832, 102804062.
Deoxyadenosine => Deoxyinosine. Deoxyadenosine + H2O <=> Deoxyinosine + Ammonia (R02556, EC 3.5.4.4). Catalysed by adenosine deaminase: 100376565, 100377048; adenosine deaminase CECR1: 100370825, 100370977.
Deoxyadenosine <=> Adenine. Deoxyadenosine + Orthophosphate <=> Adenine + 2-Deoxy-D-ribose 1-phosphate (R02557, EC 2.4.2.1). Catalysed by purine-nucleoside phosphorylase: 100377563.

[Modules complete in this genome]
Adenine ribonucleotide biosynthesis, IMP => ADP,ATP (M00049)
Guanine ribonucleotide biosynthesis, IMP => GDP,GTP (M00050)
Deoxyribonucleotide biosynthesis, ADP/GDP/CDP/UDP => dATP/dGTP/dCTP/dUTP (M00053)
Pyrimidine deoxyribonucleotide biosynthesis, UDP => dTTP (M00938)
Guanine ribonucleotide degradation, GMP => Urate (M00959)
Adenine ribonucleotide degradation, AMP => Urate (M00958)
